Pathway: Glycine, serine and threonine metabolism - Citrobacter sp. CRE-46
KEGG pathway cie00260
Organism: Citrobacter sp. CRE-46 (Prokaryotes > Bacteria > Enterobacteria > Citrobacter)
Genes are placed on KEGG's reference pathway by orthology. The organism may not use every step.
Class: Metabolism > Amino acid metabolism

Serine is derived from 3-phospho-D-glycerate, an intermediate of glycolysis, and glycine is derived from serine. Threonine is an essential amino acid, which animals cannot synthesize. In bacteria and plants, threonine is derived from aspartate.

Threonine biosynthesis, aspartate => homoserine => threonine (module M00018, complete in this genome)
(1) L-Aspartate => 4-Phospho-L-aspartate. ATP + L-Aspartate <=> ADP + 4-Phospho-L-aspartate (R00480, EC 2.7.2.4). Catalysed by aspartate kinase: AN232_16580, AN232_02740; bifunctional aspartokinase / homoserine dehydrogenase 1: AN232_00165; bifunctional aspartokinase / homoserine dehydrogenase 2: metL (AN232_03245).
(2) 4-Phospho-L-aspartate => L-Aspartate 4-semialdehyde. L-Aspartate 4-semialdehyde + Orthophosphate + NADP+ <=> 4-Phospho-L-aspartate + NADPH + H+ (R02291, EC 1.2.1.11). Catalysed by aspartate-semialdehyde dehydrogenase: asd (AN232_06060).
(3) L-Aspartate 4-semialdehyde <=> L-Homoserine. L-Homoserine + NAD+ <=> L-Aspartate 4-semialdehyde + NADH + H+ (R01773, EC 1.1.1.3). Catalysed by bifunctional aspartokinase / homoserine dehydrogenase 1: AN232_00165; bifunctional aspartokinase / homoserine dehydrogenase 2: metL. Alternatively: L-Homoserine + NADP+ <=> L-Aspartate 4-semialdehyde + NADPH + H+ (R01775, EC 1.1.1.3). Catalysed by bifunctional aspartokinase / homoserine dehydrogenase 1: AN232_00165; bifunctional aspartokinase / homoserine dehydrogenase 2: metL.
(4) L-Homoserine => O-Phospho-L-homoserine. ATP + L-Homoserine <=> ADP + O-Phospho-L-homoserine (R01771, EC 2.7.1.39). Catalysed by homoserine kinase: AN232_00160.
(5) O-Phospho-L-homoserine => L-Threonine. O-Phospho-L-homoserine + H2O <=> L-Threonine + Orthophosphate (R01466, EC 4.2.3.1). Catalysed by threonine synthase: AN232_00155.

Serine biosynthesis, glycerate-3P => serine (module M00020, complete in this genome)
(1) 3-Phospho-D-glycerate <=> 3-Phosphonooxypyruvate. 3-Phospho-D-glycerate + NAD+ <=> 3-Phosphonooxypyruvate + NADH + H+ (R01513, EC 1.1.1.95). Catalysed by D-3-phosphoglycerate dehydrogenase / 2-oxoglutarate reductase: AN232_08775.
(2) 3-Phosphonooxypyruvate <=> O-Phospho-L-serine. O-Phospho-L-serine + 2-Oxoglutarate <=> 3-Phosphonooxypyruvate + L-Glutamate (R04173, EC 2.6.1.52). Catalysed by phosphoserine aminotransferase: AN232_21865.
(3) O-Phospho-L-serine => L-Serine. O-Phospho-L-serine + H2O <=> L-Serine + Orthophosphate (R00582, EC 3.1.3.3). Catalysed by phosphoserine phosphatase: serB (AN232_00255).

Glycine cleavage system (module M00621, complete in this genome)
(1) Glycine + Lipoylprotein <=> [Protein]-S8-aminomethyldihydrolipoyllysine + CO2 (R03425, EC 1.4.4.2). Catalysed by glycine cleavage system P protein (glycine dehydrogenase): AN232_08830.
(2) [Protein]-S8-aminomethyldihydrolipoyllysine + Tetrahydrofolate <=> Dihydrolipoylprotein + 5,10-Methylenetetrahydrofolate + Ammonia (R04125, EC 2.1.2.10). Catalysed by glycine cleavage system T protein (aminomethyltransferase): gcvT (AN232_08820).
(3) Dihydrolipoylprotein => Lipoylprotein. Dihydrolipoylprotein + NAD+ <=> Lipoylprotein + NADH + H+ (R03815, EC 1.8.1.4). Catalysed by dihydrolipoyl dehydrogenase: lpdA (AN232_25885).
(4) From the substrate of step 2: Glycine + Tetrahydrofolate => Ammonia + 5,10-Methylenetetrahydrofolate. Glycine + Tetrahydrofolate + NAD+ <=> 5,10-Methylenetetrahydrofolate + Ammonia + CO2 + NADH + H+ (R01221, EC 1.4.1.27). Catalysed by glycine cleavage system P protein (glycine dehydrogenase): AN232_08830; dihydrolipoyl dehydrogenase: lpdA; glycine cleavage system T protein (aminomethyltransferase): gcvT; glycine cleavage system H protein: gcvH (AN232_08825).

Further reactions
* L-Aspartate 4-semialdehyde => L-2,4-Diaminobutanoate. L-Glutamate + L-Aspartate 4-semialdehyde <=> 2-Oxoglutarate + L-2,4-Diaminobutanoate (R06977, EC 2.6.1.76). Catalysed by diaminobutyrate-2-oxoglutarate transaminase: AN232_16585.
* Glycine <=> L-Serine. 5,10-Methylenetetrahydrofolate + Glycine + H2O <=> Tetrahydrofolate + L-Serine (R00945, EC 2.1.2.1). Catalysed by glycine hydroxymethyltransferase: AN232_10830.
* L-Serine => Pyruvate. L-Serine <=> Pyruvate + Ammonia (R00220, EC 4.3.1.17, 4.3.1.19). Catalysed by L-serine dehydratase: AN232_07680, AN232_16220, AN232_09435; threonine dehydratase: ilvA (AN232_04155).
* Betaine aldehyde => Betaine. Betaine aldehyde + NAD+ + H2O <=> Betaine + NADH + 2 H+ (R02565, EC 1.2.1.8). Catalysed by betaine-aldehyde dehydrogenase: AN232_18850.
* Betaine aldehyde => Betaine. Betaine aldehyde + NADP+ + H2O <=> Betaine + NADPH + 2 H+ (R02566, EC 1.2.1.8). Catalysed by betaine-aldehyde dehydrogenase: AN232_18850.
* L-2,4-Diaminobutanoate => 1,3-Diaminopropane. L-2,4-Diaminobutanoate <=> 1,3-Diaminopropane + CO2 (R07650, EC 4.1.1.86). Catalysed by L-2,4-diaminobutyrate decarboxylase: AN232_16590.
* L-Threonine <=> Glycine. L-Threonine <=> Glycine + Acetaldehyde (R00751, EC 4.1.2.48). Catalysed by threonine aldolase: AN232_13435.
* Glycine <=> L-2-Amino-3-oxobutanoic acid. Acetyl-CoA + Glycine <=> CoA + L-2-Amino-3-oxobutanoic acid (R00371, EC 2.3.1.29). Catalysed by glycine C-acetyltransferase: kbl (AN232_05110).
* Glycine <=> L-Allothreonine. L-Allothreonine <=> Glycine + Acetaldehyde (R06171, EC 4.1.2.48). Catalysed by threonine aldolase: AN232_13435.
* L-Allothreonine => L-2-Amino-3-oxobutanoic acid. L-Allothreonine + NADP+ <=> L-2-Amino-3-oxobutanoic acid + NADPH + H+ (R10851, EC 1.1.1.381). Catalysed by 3-hydroxy acid dehydrogenase / malonic semialdehyde reductase: AN232_18205.
* L-Threonine => 2-Oxobutanoate. L-Threonine <=> 2-Oxobutanoate + Ammonia (R00996, EC 4.3.1.19). Catalysed by threonine dehydratase: ilvA.
* L-Threonine => L-2-Amino-3-oxobutanoic acid. L-Threonine + NAD+ <=> L-2-Amino-3-oxobutanoic acid + NADH + H+ (R01465, EC 1.1.1.103). Catalysed by threonine 3-dehydrogenase: AN232_05115.
* L-Serine <=> D-Serine (R00589, EC 5.1.1.10). Catalysed by amino-acid racemase: AN232_09185.
* D-Serine <=> Pyruvate. D-Serine <=> Pyruvate + Ammonia (R00221, EC 4.3.1.18). Catalysed by D-serine dehydratase: dsdA (AN232_04535).
* L-Serine => Phosphatidylserine. CDP-diacylglycerol + L-Serine <=> CMP + Phosphatidylserine (R01800, EC 2.7.8.8). Catalysed by CDP-diacylglycerol---serine O-phosphatidyltransferase: AN232_10635.
* L-Serine => L-Tryptophan. L-Serine + Indoleglycerol phosphate <=> L-Tryptophan + D-Glyceraldehyde 3-phosphate + H2O (R02722, EC 4.2.1.20). Catalysed by tryptophan synthase alpha chain: AN232_16885; tryptophan synthase beta chain: trpB (AN232_16890).
* D-Glycerate <=> Hydroxypyruvate. D-Glycerate + NAD+ <=> Hydroxypyruvate + NADH + H+ (R01388, EC 1.1.1.81). Catalysed by glyoxylate/hydroxypyruvate/2-ketogluconate reductase: AN232_05415; glyoxylate/hydroxypyruvate reductase: AN232_20495.
* D-Glycerate <=> Hydroxypyruvate. D-Glycerate + NADP+ <=> Hydroxypyruvate + NADPH + H+ (R01392, EC 1.1.1.79, 1.1.1.81). Catalysed by glyoxylate/hydroxypyruvate/2-ketogluconate reductase: AN232_05415; glyoxylate/hydroxypyruvate reductase: AN232_20495.
* D-Glycerate => 2-Phospho-D-glycerate. D-Glycerate + ATP <=> 2-Phospho-D-glycerate + ADP (R08572, EC 2.7.1.165). Catalysed by glycerate 2-kinase: glxK (AN232_23715), garK (AN232_07640), AN232_09495.
* 2-Phospho-D-glycerate <=> 3-Phospho-D-glycerate (R01518, EC 5.4.2.11, 5.4.2.12). Catalysed by 2,3-bisphosphoglycerate-dependent phosphoglycerate mutase: AN232_22570; 2,3-bisphosphoglycerate-independent phosphoglycerate mutase: AN232_05135; 2,3-bisphosphoglycerate-dependent phosphoglycerate mutase: AN232_00215.

Compounds on the reference map, across all species
CO2; Ammonia; Pyruvate; Glycine; Glyoxylate; L-Aspartate; L-Serine; L-Tryptophan; L-Cysteine; Tetrahydrofolate; 2-Oxobutanoate; Choline; 5,10-Methylenetetrahydrofolate; Hydroxypyruvate; L-Threonine; 3-Phospho-D-glycerate; Sarcosine; D-Glycerate; L-Homoserine; Creatine; 5-Aminolevulinate; L-Aspartate 4-semialdehyde; Methylglyoxal; Betaine aldehyde; Guanidinoacetate; 2-Phospho-D-glycerate; Betaine; D-Serine; 1,3-Diaminopropane; O-Phospho-L-serine; N,N-Dimethylglycine; O-Phospho-L-homoserine; [Protein]-S8-aminomethyldihydrolipoyllysine; Aminoacetone; Lipoylprotein; L-Cystathionine; Phosphatidylserine; Dihydrolipoylprotein; 4-Phospho-L-aspartate; (R)-1-Aminopropan-2-ol; 3-Phosphonooxypyruvate; L-2,4-Diaminobutanoate; L-2-Amino-3-oxobutanoic acid; L-Allothreonine; Ectoine; N(gamma)-Acetyldiaminobutyrate; 5-Hydroxyectoine; N(alpha)-Acetyl-L-2,4-diaminobutyrate

Modules complete in this genome
* Serine biosynthesis, glycerate-3P => serine (M00020)
* Threonine biosynthesis, aspartate => homoserine => threonine (M00018)
* Glycine cleavage system (M00621)

Related pathways
* Glycolysis / Gluconeogenesis; Citrate cycle (TCA cycle); Purine metabolism; Alanine, aspartate and glutamate metabolism; Cysteine and methionine metabolism; Valine, leucine and isoleucine biosynthesis; Lysine biosynthesis; Arginine and proline metabolism; Cyanoamino acid metabolism; D-Amino acid metabolism; Glycerophospholipid metabolism; Sphingolipid metabolism; Pyruvate metabolism; Glyoxylate and dicarboxylate metabolism; Propanoate metabolism; Methane metabolism; Porphyrin metabolism; Sulfur metabolism
